LF_bin_7_pep (JianfengLiu1/Biohydrogen_GEMs_iMeta): Metabolite Repair
Organism: an organism or community that the file does not name
6 reactions and 1 gene.
The model file names no subsystems; reactions are grouped by the subsystem or pathway that their identifiers have in BiGG, VMH, KEGG or MetaCyc, so a group may be only a fragment of its pathway.

1. NADH hydratase
   H2O + NADH → (R)-NADHX  (cytosol)
   Genes: none (spontaneous)

2. NADHX epimerase
   Adenosine 5'-(3-{5-[(2S)-5-carbamoyl-2-hydroxy-3,4-dihydropyridin-1-yl]-5-deoxy-?-D-ribofuranosyl} dihydrogen diphosphate) ⇌ (R)-NADHX  (cytosol)
   Genes: LF_bin_7_GM001253

3. NADHX dehydratase
   ADP + Adenosine 5'-(3-{5-[(2S)-5-carbamoyl-2-hydroxy-3,4-dihydropyridin-1-yl]-5-deoxy-?-D-ribofuranosyl} dihydrogen diphosphate) → AMP + H+ + NADH + Phosphate  (cytosol)
   Genes: LF_bin_7_GM001253

4. NADPH hydratase
   H2O + NADPH → (R)-NADPHX  (cytosol)
   Genes: none (spontaneous)

5. NADPHX epimerase
   (R)-NADPHX ⇌ (S)-NADPHX  (cytosol)
   Genes: LF_bin_7_GM001253

6. NADPHX dehydratase
   ADP + (S)-NADPHX → AMP + H+ + NADPH + Phosphate  (cytosol)
   Genes: LF_bin_7_GM001253